Chloroalkane and chloroalkene degradation in Streptococcus suis D12
Subsystem of Path2Models BMID000000142196, a genome-scale metabolic model of Streptococcus suis D12. It holds 2 reactions and 2 genes.
The model assigns no subsystems; reactions are grouped by the KEGG pathway of their KEGG reaction, so a group may be only a fragment of its pathway. Arrows are two-way because the pipeline did not curate directions.

reaction | equation | compartment | EC | gene rule | PMID
MNXR15972_i: trans-3-Chloro-2-propene-1-ol:NAD+ oxidoreductase | H(+) + NADH(2-) + trans-3-Chloroallyl aldehyde <=> 3-chloroprop-2-en-1-ol + NAD(+) | intracellular | 1.1.1.1 | SSUD12_0256 or SSUD12_0257 | -
MNXR15973_i: cis-3-chloro-2-propene-1-ol:NAD+ oxidoreductase | H(+) + NADH(2-) + cis-3-Chloroallyl aldehyde <=> cis-3-chloroprop-2-en-1-ol + NAD(+) | intracellular | 1.1.1.1 | SSUD12_0256 or SSUD12_0257 | -

Genes: SSUD12_0256, SSUD12_0257